KBase model GCF_000772105.1, a genome-scale metabolic model of Vibrio tubiashii ATCC 19109: subsystems with one or two reactions
The model file names no subsystems; reactions are grouped by the subsystem or pathway that their identifiers have in BiGG, VMH, KEGG or MetaCyc, so a group may be only a fragment of its pathway.

Biosynthesis of siderophore group nonribosomal peptides
- H2O + Isochorismate -> Pyruvate + 2,3-Dihydroxy-2,3-dihydrobenzoate in the cytosol. Isochorismate pyruvate-hydrolase (EC 3.3.2.1), encoded by IX91_RS22720 and IX91_RS19915.

Cysteine Metabolism
- H2O + ATP + GTP + Sulfate <-> Phosphate + PPi + GDP + H+ + APS in the cytosol. Sulfate adenyltransferase, encoded by cysD [IX91_RS01320] and cysN [IX91_RS01325].
- H2S2O3 + O-Acetyl-L-serine + trdrd -> Acetate + H+ + Sulfite + L-Cysteine + trdox in the cytosol. O3-acetyl-L-serine:thiosulfate 2-amino-2-carboxyethyltransferase (reducing, L-cysteine-forming) (EC 2.5.1.47, 2.5.1.49), encoded by cysK [IX91_RS11320].

S-adenosyl-L-methionine cycle I
- S-Ribosylhomocysteine -> Homocysteine + 4-5-dihydroxy-2-3-pentanedione in the cytosol. S-ribosylhomocysteine lyase (EC 4.4.1.21), encoded by luxS [IX91_RS12835].

glycerol-3-phosphate to cytochrome bo oxidase electron transfer
- Glycerol-3-phosphate + Ubiquinone-8 -> Glycerone-phosphate + Ubiquinol-8 in the cytosol. sn-glycerol 3-phosphate:ubiquinone-8 oxidoreductase (EC 1.1.5.3, 1.1.99.5), encoded by glpD [IX91_RS03150].
- Glycerol-3-phosphate + 2-Demethylmenaquinone 8 -> Glycerone-phosphate + 2-Demethylmenaquinol 8 in the cytosol. anaerobic glycerol-3-phosphate dehydrogenase (EC 1.1.5.3, 1.1.99.5), encoded by glpD [IX91_RS03150].

superpathway of (Kdo)2-lipid A biosynthesis
- D-Arabinose5-phosphate <-> D-Ribulose5-phosphate in the cytosol. D-arabinose-5-phosphate aldose-ketose-isomerase (EC 5.3.1.13), encoded by IX91_RS01555.

(aminomethyl)phosphonate degradation
- H2O + PPi -> 2 Phosphate + H+ in the cytosol. diphosphate phosphohydrolase (EC 3.6.1.1), encoded by IX91_RS05845.

Lipid A-core biosynthesis (E. coli K-12)
- 3 H+ + kdo2-lipid a + ADP-L-glycero-D-manno-heptose <-> ADP + heptosyl-kdo2-lipidA in the cytosol. heptosyltransferase I (LPS core synthesis) (EC 2.4.-.-), encoded by IX91_RS00575.
- ADP-L-glycero-D-manno-heptose + heptosyl-kdo2-lipidA <-> ADP + heptosyl-heptosyl-kdo2-lipidA in the cytosol. heptosyltransferase II (LPS core synthesis) (EC 2.-.-.-), encoded by waaF [IX91_RS00605] and IX91_RS00565.

Taurine and hypotaurine metabolism
- ATP + Acetate <-> ADP + Acetylphosphate in the cytosol. ATP:acetate phosphotransferase (EC 2.7.2.1, 2.7.2.15), encoded by IX91_RS09575 and IX91_RS20015.
- Phosphate + Acetyl-CoA <-> CoA + Acetylphosphate in the cytosol. acetyl-CoA:phosphate acetyltransferase (EC 2.3.1.8), encoded by pta [IX91_RS09580].

Inositol phosphate metabolism
- H2O + Inositol 1-phosphate -> Phosphate + L-Inositol in the cytosol. 1D-myo-Inositol 1-phosphate phosphohydrolase (EC 3.1.3.25), encoded by suhB [IX91_RS02845].
- H2O + Inositol 4-phosphate -> Phosphate + L-Inositol in the cytosol. 1D-myo-Inositol 4-phosphate phosphohydrolase (EC 3.1.3.25), encoded by suhB [IX91_RS02845].

Purine and Pyrimidine Biosynthesis
- S-Dihydroorotate + Menaquinone 8 -> Orotate + Menaquinol 8 in the cytosol. dihydroorotic acid (menaquinone-8) (EC 1.3.3.1), encoded by pyrD [IX91_RS07275].

Naphthalene degradation
- Succinyl-CoA + Naphthyl-2-methyl-succinic acid <-> Succinate + Naphthyl-2-methyl-succinyl-CoA in the cytosol. rxn04713 (EC 2.8.3.-), encoded by IX91_RS16760.

poly(ribitol phosphate) wall teichoic acid biosynthesis I (B. subtilis)
- UDP-N-acetyl-D-mannosamine + Undecaprenyl diphospho N-acetyl-glucosamine <-> UDP + N-Acetyl-beta-D-mannosaminyl-1,4-N-acetyl-D- glucosaminyldiphosphoundecaprenol in the cytosol. UDP-N-acetyl-D-mannosamine:N-acetyl-beta-D-glucosaminyldiphosphoundecaprenol beta-1,4-N-acetylmannosaminyltransferase (EC 2.4.1.187), encoded by IX91_RS18565.

Cyanoamino acid metabolism
- L-Glutamate + L-3-Cyanoalanine <-> H2O + gamma-Glutamyl-beta-cyanoalanine in the cytosol. (5-Glutamyl)-peptide:amino-acid 5-glutamyltransferase (EC 2.3.2.2), encoded by ggt [IX91_RS14585].

Phosphonate and phosphinate metabolism
- Pyruvate + Ciliatine <-> L-Alanine + Phosphonoacetaldehyde in the cytosol. (2-Aminoethyl)phosphonate:pyruvate aminotransferase (EC 2.6.1.37), encoded by phnW [IX91_RS20715].
- H2O + Phosphonoacetaldehyde -> Phosphate + H+ + Acetaldehyde in the cytosol. 2-Phosphonoacetaldehyde phosphonohydrolase (EC 3.11.1.1), encoded by phnX [IX91_RS20725].

catechol degradation to beta-ketoadipate
- Muconolactone <-> H+ + cis,cis-Muconate in the cytosol. 2,5-Dihydro-5-oxofuran-2-acetate lyase (decyclizing) (EC 5.5.1.1), encoded by IX91_RS23575.

Teichoic acid biosynthesis
- Isopentenyldiphosphate + all-trans-Hexaprenyl diphosphate -> PPi + H+ + all-trans-Heptaprenyl diphosphate in the cytosol. trans-hexaprenyltranstransferase (EC 2.5.1.-, 2.5.1.30), encoded by ispB [IX91_RS01910].

superpathway of phospholipid biosynthesis I (bacteria)
- Glycerol-3-phosphate + strcoa -> CoA + 1-octadecanoyl-sn-glycerol 3-phosphate in the cytosol. acyl-CoA:sn-glycerol-3-phosphate 1-O-acyltransferase (EC 2.3.1.15), encoded by plsB [IX91_RS14240] or (plsX [IX91_RS10010] and plsY [IX91_RS02085]).

Carbon fixation in photosynthetic organisms
- Sedoheptulose 1,7-bisphosphate <-> Glycerone-phosphate + D-Erythrose4-phosphate in the cytosol. Sedoheptulose 1,7-bisphosphate D-glyceraldehyde-3-phosphate-lyase (EC 4.1.2.-, 4.1.2.13), encoded by fbaA [IX91_RS01820].
- D-fructose-6-phosphate + Glyceraldehyde3-phosphate <-> D-Xylulose5-phosphate + D-Erythrose4-phosphate in the cytosol. D-Fructose 6-phosphate:D-glyceraldehyde-3-phosphate glycolaldehyde transferase (EC 2.2.1.1), encoded by tkt [IX91_RS01800] and tkt [IX91_RS22540] and tkt [IX91_RS18665].

Peptidoglycan Metabolism
- ATP + NH3 + Undecaprenyl-diphospho-N-acetylmuramoyl-(N-acetylglucosamine)-L-alanyl-D-glutamyl-L-lysyl-D-alanyl-D-alanine -> ADP + Phosphate + H+ + Undecaprenyl-diphospho-N-acetylmuramoyl-(N-acetylglucosamine)-L-alanyl-D-glutaminyl-L-lysyl-D-alanyl-D-alanine in the cytosol. Undecaprenyl-diphospho-N-acetylmuramoyl-(N-acetylglucosamine)- (EC 6.3.1.2), encoded by glnA [IX91_RS00290].

Tyrosine metabolism
- 5-Carboxymethyl-2-hydroxymuconate <-> 5-Carboxy-2-oxohept-3-enedioate in the cytosol. 5-Carboxymethyl-2-hydroxymuconate delta2,delta4-2-oxo,delta3-isomerase (EC 5.3.3.10), encoded by IX91_RS13760.

Transport, periplasmatic
- H+ [extracellular space] + Uridine [extracellular space] <-> H+ [cytosol] + Uridine [cytosol]. Uridine permease, encoded by IX91_RS19260 and IX91_RS03740 and IX91_RS10365 and IX91_RS11990.

Lipoic acid metabolism
- ATP + Lipoate <-> PPi + Lipoyl-AMP in the cytosol. ATP:lipoate adenylyltransferase (EC 2.7.7.63), encoded by IX91_RS11960.

superoxide radicals degradation
- 2 H+ + 2 O2- -> O2 + H2O2 in the cytosol. Superoxide:superoxide oxidoreductase (EC 1.15.1.1), encoded by IX91_RS13835 or sodB [IX91_RS10555].

Ascorbate and aldarate metabolism
- H2O + L-Ascorbate 6-phosphate -> 3-keto-L-gulonate-6-phosphate in the cytosol. L-ascorbate 6-phosphate lactonase (EC 3.1.1.-), encoded by ulaG [IX91_RS23085].

superpathway of chorismate metabolism
- H2O + GTP -> Formate + H+ + 7,8-Dihydroneopterin 3'-triphosphate in the cytosol. GTP 7,8-8,9-dihydrolase (EC 3.5.4.16), encoded by folE [IX91_RS18790].
- 1-4-Dihydroxy-2-naphthoate + Farnesylfarnesylgeraniol -> CO2 + PPi + 2-Demethylmenaquinol 8 in the cytosol. 1,4-dihydroxy-2-naphthoate octaprenyltransferase (EC 2.5.1.74), no gene assigned.

Butanoate metabolism
- Acetate + Butyryl-CoA <-> Acetyl-CoA + Butyrate in the cytosol. Butanoyl-CoA:acetate CoA-transferase (EC 2.8.3.8), encoded by IX91_RS16760.
- ATP + CoA + Acetoacetate -> PPi + AMP + H+ + Acetoacetyl-CoA in the cytosol. Acetoacetate:CoA ligase (AMP-forming) (EC 6.2.1.16), encoded by IX91_RS17765 or (IX91_RS18370 and IX91_RS18375 and IX91_RS12670 and fadD [IX91_RS10050] and IX91_RS02925).

Citric Acid Cycle
- Fumarate + Menaquinol 8 <-> Succinate + Menaquinone 8 in the cytosol. fumarate reductase (EC 1.3.99.1), encoded by (frdA [IX91_RS14025] and sdhA [IX91_RS04035]) or (frdD [IX91_RS14040] and frdC [IX91_RS14035] and sdhD [IX91_RS04030] and sdhC [IX91_RS04025]) or (IX91_RS04040 and frdA [IX91_RS14025] and IX91_RS14030 and sdhA [IX91_RS04035]).
- Fumarate + 2-Demethylmenaquinol 8 <-> Succinate + 2-Demethylmenaquinone 8 in the cytosol. fumarate reductase (EC 1.3.99.1), encoded by (frdA [IX91_RS14025] and sdhA [IX91_RS04035]) or (frdD [IX91_RS14040] and frdC [IX91_RS14035] and sdhD [IX91_RS04030] and sdhC [IX91_RS04025]) or (IX91_RS04040 and frdA [IX91_RS14025] and IX91_RS14030 and sdhA [IX91_RS04035]).

rubber biosynthesis
- Isopentenyldiphosphate + Farnesyldiphosphate -> PPi + H+ + trans,trans,cis-Geranylgeranyl diphosphate in the cytosol. Farnesyl diphosphate:Isopentenyl diphosphate farnesyl cistransferase (EC 2.5.1.-), encoded by IX91_RS11680.

Tryptophan metabolism
- H2O + L-Tryptophan -> NH3 + Pyruvate + indol in the cytosol. L-tryptophan indole-lyase (deaminating; pyruvate-forming) (EC 4.1.99.1), encoded by IX91_RS21605 and tnaA [IX91_RS07945] and IX91_RS23170.

Alanine and Aspartate Metabolism
- H2O + FAD + H+ + D-Alanine <-> NH3 + Pyruvate + FADH2 in the cytosol. D-Amino acid dehydrogenase (EC 1.4.99.1), encoded by IX91_RS03500.

Lipids
- NADH + H+ + (2E)-Hexadecenoyl-CoA -> NAD + Palmitoyl-CoA in the cytosol. acyl-CoA dehydrogenase (hexadecanoyl-CoA), encoded by IX91_RS05640.

heterolactic fermentation
- NAD + 6-Phospho-D-gluconate <-> NADH + CO2 + D-Ribulose5-phosphate in the cytosol. rxn11040 (EC 1.1.1.343, 1.1.1.44), encoded by gnd [IX91_RS19330] and gndA [IX91_RS17085].

ATP biosynthesis
- ADP [cytosol] + Phosphate [cytosol] + 4 H+ [extracellular space] <-> H2O [cytosol] + ATP [cytosol] + 3 H+ [cytosol]. F(1)-ATPase (EC 3.6.3.14, 7.1.2.2), encoded by atpG [IX91_RS15065] and IX91_RS15055 and atpA [IX91_RS15070] and atpH [IX91_RS15075] and atpD [IX91_RS15060] and IX91_RS15095.

Carbohydrates and related molecules
- H2O + Salicin-6P -> D-glucose-6-phosphate + Saligenin in the cytosol. 6-phospho-beta-glucosidase, encoded by IX91_RS22870.

adenosylcobalamin biosynthesis II (aerobic)
- S-Adenosyl-L-methionine + UroporphyrinogenIII <-> S-Adenosyl-homocysteine + H+ + Precorrin 1 in the cytosol. S-adenosyl-L-methionine:uroporphyrinogen-III C-methyltransferase (EC 2.1.1.107), encoded by cobA [IX91_RS01315] and cobA [IX91_RS08005] and cobA [IX91_RS20295].
- S-Adenosyl-L-methionine + Precorrin 1 <-> S-Adenosyl-homocysteine + Precorrin 2 in the cytosol. S-adenosyl-L-methionine:precorrin-1 C-methyltransferase (EC 2.1.1.107), encoded by cobA [IX91_RS01315] and cobA [IX91_RS08005] and cobA [IX91_RS20295].

D-Alanine metabolism
- L-Alanine <-> D-Alanine in the cytosol. alanine racemase (EC 5.1.1.1), encoded by alr [IX91_RS13405].
- ATP + 2 D-Alanine -> ADP + Phosphate + H+ + Ala-Ala in the cytosol. D-AlanineD-Alanine ligase (ADP-forming) (EC 6.3.2.4), no gene assigned.

superpathway of methylglyoxal degradation
- D-Lactate + Ubiquinone-8 -> Pyruvate + Ubiquinol-8 in the cytosol. D-lactate dehydrogenase (EC 1.1.-.-, 1.1.2.4, 1.1.5.-), encoded by IX91_RS18635 and dld [IX91_RS20325].

aerobic respiration I (cytochrome c)
- NADH + H+ + Ubiquinone-8 -> NAD + Ubiquinol-8 in the cytosol. dihydronicotinamide adenine dinucleotide-coenzyme Q reductase (EC 1.6.5.2, 1.6.5.3, 1.6.5.9), encoded by IX91_RS09495.
- Succinate + Ubiquinone-8 <-> Fumarate + Ubiquinol-8 in the cytosol. fumarate reductase complex (i.e. FRD, involved in anaerobic respiration, repressed in aerobic respiration) (EC 1.3.5.1, 1.3.99.1), encoded by (frdA [IX91_RS14025] and sdhA [IX91_RS04035]) or (frdD [IX91_RS14040] and sdhD [IX91_RS04030] and frdC [IX91_RS14035] and sdhC [IX91_RS04025]) or (frdA [IX91_RS14025] and IX91_RS14030 and IX91_RS04040 and sdhA [IX91_RS04035]).

ophiobolin F biosynthesis
- Isopentenyldiphosphate + Geranylgeranyl diphosphate -> PPi + H+ + pendp in the cytosol. geranylgeranyl-diphosphate:isopentenyl-diphosphate transtransferase (EC 2.5.1.81), encoded by ispB [IX91_RS01910].

Quinone Biosynthesis
- Isopentenyldiphosphate + pendp -> PPi + H+ + all-trans-Hexaprenyl diphosphate in the cytosol. PPTT (EC 2.5.1.-, 2.5.1.33), encoded by ispB [IX91_RS01910].

Benzoate degradation
- H+ + 4-Carboxymuconolactone -> CO2 + 3-oxoadipate-enol-lactone in the cytosol. 4-Carboxymuconolactone carboxy-lyase (EC 4.1.1.44), encoded by IX91_RS06455.
- H2O + 3-oxoadipate-enol-lactone -> H+ + 3-Oxoadipate in the cytosol. 4-Carboxymethylbut-3-en-4-olide enol-lactonohydrolase (EC 3.1.1.24), encoded by IX91_RS02080.

L-methionine salvage from L-homocysteine
- Homocysteine + S-Methyl-L-methionine <-> 2 L-Methionine + H+ in the cytosol. S-methylmethionine homocysteine transmethylase (EC 2.1.1.10), encoded by IX91_RS15255.

pyruvate fermentation to hexanol (engineered)
- NADH + H+ + (2E)-Hexenoyl-CoA -> NAD + Hexanoyl-CoA in the cytosol. trans-2-hexenoyl-CoA  reductase (NAD+) (EC 1.3.1.44), encoded by IX91_RS05640.

long-chain fatty acid activation
- ATP + CoA + ocdca -> PPi + AMP + H+ + strcoa in the cytosol. acyl-coenzyme A ligase (EC 6.2.1.3), encoded by IX91_RS18370 and IX91_RS18375 and IX91_RS12670 and fadD [IX91_RS10050] and IX91_RS02925.
- ATP + CoA + Myristic acid -> PPi + AMP + H+ + Myristoyl-CoA in the cytosol. acyl-coenzyme A ligase (EC 6.2.1.3), encoded by IX91_RS18370 and IX91_RS18375 and IX91_RS12670 and fadD [IX91_RS10050] and IX91_RS02925.

Methionine and cysteine metabolism
- Succinate + H+ + Cystathionine <-> L-Cysteine + O-Succinyl-L-homoserine in the cytosol. O-Succinyl-L-homoserine succinate-lyase (adding cysteine) (EC 2.5.1.48), encoded by IX91_RS14095.

Synthesis and degradation of ketone bodies
- HMG-CoA <-> Acetyl-CoA + Acetoacetate in the cytosol. (S)-3-hydroxy-3-methylglutaryl-CoA acetoacetate-lyase (acetyl-CoA-forming) (EC 4.1.3.4), encoded by IX91_RS20410.

L-valine degradation I
- FADH2 + Methacrylyl-CoA -> FAD + H+ + Isobutyryl-CoA in the cytosol. isobutyryl-CoA dehydrogenase (EC 1.3.8.-), encoded by IX91_RS20375.

Valine, leucine, and isoleucine metabolism
- NAD + 3-Hydroxyisobutyrate <-> NADH + H+ + 3-Oxo-2-methylpropanoate in the cytosol. 3-Hydroxy-2-methylpropanoate:NAD+ oxidoreductase (EC 1.1.1.31), encoded by mmsB [IX91_RS20360] or (fadB [IX91_RS15020] and fadJ [IX91_RS04720]).

Carbon fixation pathways in prokaryotes
- Fumarate + FADH2 -> FAD + Succinate + H+ in the cytosol. Succinate:(acceptor) oxidoreductase (EC 1.3.99.1), encoded by sdhC [IX91_RS04025] or sdhD [IX91_RS04030] or (frdA [IX91_RS14025] and IX91_RS14030 and IX91_RS04040 and sdhA [IX91_RS04035]) or frdD [IX91_RS14040] or frdC [IX91_RS14035].

superpathway of cytosolic glycolysis (plants), pyruvate dehydrogenase and TCA cycle
- NAD + CoA + 2-Oxoglutarate <-> NADH + CO2 + Succinyl-CoA in the cytosol. 2-Oxoglutarate dehydrogenase complex (EC 1.2.1.M9, 1.2.4.2, 1.8.1.4), encoded by sucA [IX91_RS04045] or odhB [IX91_RS04050].

Channel-type facilitator
- H+ [extracellular space] + K+ [cytosol] <-> H+ [cytosol] + K+ [extracellular space]. potassium transport out via proton antiport (EC 2.A.37.-.-), encoded by (IX91_RS15010 and IX91_RS00150) or trkA [IX91_RS00155].

trehalose biosynthesis I
- UDP-glucose + D-glucose-6-phosphate <-> UDP + Trehalose 6-phosphate in the cytosol. UDPglucose:D-glucose-6-phosphate 1-alpha-D-glucosyltransferase (EC 2.4.1.15), encoded by IX91_RS24400.

Nucleotide Metabolism
- AMP + Triphosphate <-> ADP + PPi in the cytosol. adenylate kinase (Inorganic triphosphate), encoded by adk [IX91_RS11215] and IX91_RS06440.

superpathway of histidine, purine, and pyrimidine biosynthesis
- S-Dihydroorotate + Ubiquinone-8 -> Orotate + Ubiquinol-8 in the cytosol. (S)-dihydroorotate:quinone oxidoreductase (EC 1.3.3.1, 1.3.5.2), encoded by pyrD [IX91_RS07275].

sedoheptulose bisphosphate bypass
- ATP + Sedoheptulose7-phosphate <-> ADP + H+ + Sedoheptulose 1,7-bisphosphate in the cytosol. ATP:Sedoheptulose 7-phosphate 1-phosphotransferase (EC 2.7.1.11), encoded by pfkA [IX91_RS13810].

superpathway of purine nucleotides de novo biosynthesis II
- ATP + Formate + GAR -> ADP + Phosphate + H+ + N-Formyl-GAR in the cytosol. glycinamide ribonucleotide transformylase (EC 2.1.2.-), encoded by purT [IX91_RS06700].

pentose phosphate pathway (oxidative branch) I
- NADP + D-glucose-6-phosphate <-> NADPH + H+ + 6-phospho-D-glucono-1-5-lactone in the cytosol. D-glucose-6-phosphate:NADP+ 1-oxidoreductase (EC 1.1.1.363, 1.1.1.49), encoded by zwf [IX91_RS19320].

beta-alanine biosynthesis II
- ATP + CoA + Propionate <-> PPi + AMP + H+ + Propionyl-CoA in the cytosol. Propanoate:CoA ligase (AMP-forming) (EC 6.2.1.1, 6.2.1.17), encoded by IX91_RS07085.

Fatty acid activation
- ATP + CoA + octadecenoate -> PPi + AMP + Octadecenoyl-CoA in the cytosol. fatty-acid--CoA ligase (octadecenoate), encoded by IX91_RS18370 and IX91_RS18375 and IX91_RS12670 and fadD [IX91_RS10050] and IX91_RS02925.

L-lysine biosynthesis I
- Pyruvate + L-Aspartate4-semialdehyde -> 2 H2O + H+ + Dihydrodipicolinate in the cytosol. L-Aspartate-4-semialdehyde hydro-lyase (adding pyruvate and cyclizing) (EC 4.2.1.52), no gene assigned.

Fatty acid synthesis
- 16 NADPH + 15 H+ + Acetoacetyl-ACP + 7 Malonyl-acyl-carrierprotein- -> 8 H2O + 16 NADP + 7 CO2 + 7 ACP + Octadecanoyl-ACP in the cytosol. Fatty acid biosynthesis (n-C18:0), no gene assigned.